One subsystem of EMBL GEMs Exiguobacterium aurantiacum DSM 6208, a genome-scale metabolic model of Exiguobacterium aurantiacum DSM 6208: 19 reactions and 8 genes.
The model file names no subsystems; reactions are grouped by the subsystem or pathway that their identifiers have in BiGG, VMH, KEGG or MetaCyc, so a group may be only a fragment of its pathway.

1. 1 2 dihydroxy 3 keto 5 methylthiopentene dioxygenase  2 keto 4 methylthiobutyrate
   O2 + 1 2 dihydroxy 3 keto 5 methylthiopentene → Formate + 2-keto-4-methylthiobutyrate  (cytosol)
   Genes: WP_029334175.1

2. Homoserine O trans acetylase, EC 2.3.1.31
   Acetyl-CoA + L-Homoserine ⇌ CoA + O Acetyl L homoserine  (cytosol)

3. O acetylhomoserine  thiol  lyase, EC 2.5.1.49
   Hydrogen sulfide + O Acetyl L homoserine → Acetate + H+ + L-Homocysteine  (cytosol)
   Genes: WP_029334743.1

4. Adenosylhomocysteinase, EC 3.3.1.1
   S-Adenosyl-L-homocysteine + H2O ⇌ Adenosine + L-Homocysteine  (cytosol)

5. Metb1, EC 2.5.1.48
   L-Cysteine + O Acetyl L homoserine → Acetate + L-Cystathionine + H+  (cytosol)
   Genes: WP_029334743.1

6. Cystathionine b-lyase, EC 4.4.1.8
   L-Cystathionine + H2O → L-Homocysteine + Ammonium + Pyruvate  (cytosol)
   Genes: WP_051638896.1

7. Homoserine O-succinyltransferase, EC 2.3.1.46
   L-Homoserine + Succinyl-CoA → CoA + O-Succinyl-L-homoserine  (cytosol)

8. O-succinylhomoserine lyase (L-cysteine), EC 2.5.1.48
   L-Cysteine + O-Succinyl-L-homoserine → L-Cystathionine + H+ + Succinate  (cytosol)
   Genes: WP_029334743.1

9. O-succinylhomoserine lyase (H2S), EC 2.5.1.48
   Hydrogen sulfide + O-Succinyl-L-homoserine → H+ + L-Homocysteine + Succinate  (cytosol)
   Genes: WP_029334743.1

10. O succinylhomoserine lyase  elimination   reversible, EC 4.2.99.9
   H2O + O-Succinyl-L-homoserine → 2-Oxobutanoate + H+ + Ammonium + Succinate  (cytosol)
   Genes: WP_029334743.1

11. S-adenosylhomocysteine nucleosidase, EC 3.2.2.9
   S-Adenosyl-L-homocysteine + H2O → Adenine + S-Ribosyl-L-homocysteine  (cytosol)
   Genes: WP_029335558.1

12. S-ribosylhomocysteine cleavage enzyme, EC 4.4.1.21
   S-Ribosyl-L-homocysteine → 4,5-dihydroxy-2,3-pentanedione + L-Homocysteine  (cytosol)
   Genes: WP_021065678.1

13. 4,5-dihydroxy-2,3-pentanedione cyclization (spontaneous)
   4,5-dihydroxy-2,3-pentanedione → H2O + 4-hydroxy-5-methyl-3(2H)-furanone  (cytosol)
   Genes: none (spontaneous)

14. Cytosine 5 methyltransferase, EC 2.1.1.37
   S-Adenosyl-L-methionine + Cytosine ⇌ S-Adenosyl-L-homocysteine + H+ + 5-Methylcytosine  (cytosol)
   Genes: WP_029333952.1

15. Methionine adenosyltransferase, EC 2.5.1.6
   ATP + H2O + L-Methionine → S-Adenosyl-L-methionine + Phosphate + Diphosphate  (cytosol)
   Genes: WP_029334670.1

16. Methionine oxidation (spontaneous)
   Hydrogen peroxide + L-Methionine → H2O + L-Methionine Sulfoxide  (cytosol)
   Genes: none (spontaneous)

17. L-methionine-S-oxide reductase, EC 1.8.4.14
   L-Methionine Sulfoxide + Reduced thioredoxin → H2O + L-Methionine + Oxidized thioredoxin  (cytosol)
   Genes: WP_029333988.1

18. Methionine oxidation 2 (spontaneous)
   Hydrogen peroxide + L-Methionine → H2O + L-methionine-R-sulfoxide  (cytosol)
   Genes: none (spontaneous)

19. L-methionine-R-sulfoxide reductase, EC 1.8.4.14
   L-methionine-R-sulfoxide + Reduced thioredoxin → H2O + L-Methionine + Oxidized thioredoxin  (cytosol)
   Genes: WP_029333988.1

Subsystem: Methionine Metabolism